Model Exported from COBRA Toolbox (emilpaulitz/PCM): MetaCyc:Calvin-Benson-Bassham cycle
Organism: an organism or community that the file does not name
46 reactions and 23 genes.

- H2O, water + Fructose 1,6-bisphosphate + 4.18011 prot_G00695 -> Orthophosphate + 2 H+, proton + D-Fructose 6-phosphate in the chloroplast. D-Fructose-1,6-bisphosphate 1-phosphohydrolase (EC 3.1.3.11), encoded by ATZin9_3G49350. Rhea 11064, 11065; KEGG R00762; MetaNetX MNXR147046.
- NADPH + H+, proton + 3-Phospho-D-glyceroyl phosphate + 0.0234215 prot_G00934 -> NADP+ + Orthophosphate + Glyceraldehyde 3-phosphate in the chloroplast. D-glyceraldehyde-3-phosphate:NADP+ oxidoreductase (phosphorylating) (EC 1.2.1.13, 1.2.1.59), encoded by ATZin9_3G35540. Rhea 10296, 10297; KEGG R01063; MetaNetX MNXR191945.
- Glyceraldehyde 3-phosphate + 0.00227774 prot_G00586 -> glycerone phosphate in the chloroplast. D-glyceraldehyde-3-phosphate aldose-ketose-isomerase (EC 5.3.1.1), encoded by ATZin9_2G22250. Rhea 18585, 18586; KEGG R01015; MetaNetX MNXR146574.
- glycerone phosphate + 0.00711163 prot_G00586 -> Glyceraldehyde 3-phosphate in the chloroplast. D-glyceraldehyde-3-phosphate aldose-ketose-isomerase (reversible) (EC 5.3.1.1), encoded by ATZin9_2G22250. Rhea 18585, 18586; KEGG R01015; MetaNetX MNXR146574.
- D-Fructose 6-phosphate + Glyceraldehyde 3-phosphate + 0.173234 prot_G00618 -> 2 H+, proton + Xylulose 5-phosphate + Erythrose 4-phosphate in the chloroplast. D-Fructose 6-phosphate:D-glyceraldehyde-3-phosphate glycolaldehyde transferase (EC 2.2.1.1), encoded by ATZin9_2G45360. Rhea 27626, 27627; KEGG R01067; MetaNetX MNXR106812.
- NADPH + H+, proton + 3-Phospho-D-glyceroyl phosphate + 0.0262384 prot_G00199 + 0.0236224 prot_G00311 -> NADP+ + Orthophosphate + Glyceraldehyde 3-phosphate in the chloroplast. D-glyceraldehyde-3-phosphate:NADP+ oxidoreductase (phosphorylating) (EC 1.2.1.13, 1.2.1.59), encoded by ATZin9_1G21780 and ATZin9_1G41650. Rhea 10296, 10297; KEGG R01063; MetaNetX MNXR191945.
- D-Fructose 6-phosphate + Glyceraldehyde 3-phosphate + 0.173354 prot_G00799 -> 2 H+, proton + Xylulose 5-phosphate + Erythrose 4-phosphate in the chloroplast. D-Fructose 6-phosphate:D-glyceraldehyde-3-phosphate glycolaldehyde transferase (EC 2.2.1.1), encoded by ATZin9_3G55680. Rhea 27626, 27627; KEGG R01067; MetaNetX MNXR106812.
- NADPH + H+, proton + 3-Phospho-D-glyceroyl phosphate + 0.0236224 prot_G00311 + 0.0234215 prot_G00934 -> NADP+ + Orthophosphate + Glyceraldehyde 3-phosphate in the chloroplast. D-glyceraldehyde-3-phosphate:NADP+ oxidoreductase (phosphorylating) (EC 1.2.1.13, 1.2.1.59), encoded by ATZin9_1G21780 and ATZin9_3G35540. Rhea 10296, 10297; KEGG R01063; MetaNetX MNXR191945.
- 4 H+, proton + glycerone phosphate + Glyceraldehyde 3-phosphate + 1.22417 prot_G00505 -> Fructose 1,6-bisphosphate in the chloroplast. D-fructose-1,6-bisphosphate D-glyceraldehyde-3-phosphate-lyase (glycerone-phosphate-forming) (reversible) (EC 4.1.2.13), encoded by ATZin9_2G11410. Rhea 14729, 14730; KEGG R01068; MetaNetX MNXR153519.
- Fructose 1,6-bisphosphate + 0.151835 prot_G00505 -> 4 H+, proton + glycerone phosphate + Glyceraldehyde 3-phosphate in the chloroplast. D-fructose-1,6-bisphosphate D-glyceraldehyde-3-phosphate-lyase (glycerone-phosphate-forming) (EC 4.1.2.13), encoded by ATZin9_2G11410. Rhea 14729, 14730; KEGG R01068; MetaNetX MNXR153519.
- NADPH + H+, proton + 3-Phospho-D-glyceroyl phosphate + 0.0262384 prot_G00199 + 0.0234215 prot_G00934 -> NADP+ + Orthophosphate + Glyceraldehyde 3-phosphate in the chloroplast. D-glyceraldehyde-3-phosphate:NADP+ oxidoreductase (phosphorylating) (EC 1.2.1.13, 1.2.1.59), encoded by ATZin9_1G41650 and ATZin9_3G35540. Rhea 10296, 10297; KEGG R01063; MetaNetX MNXR191945.
- 4 H+, proton + glycerone phosphate + Glyceraldehyde 3-phosphate + 1.24014 prot_G00524 -> Fructose 1,6-bisphosphate in the chloroplast. D-fructose-1,6-bisphosphate D-glyceraldehyde-3-phosphate-lyase (glycerone-phosphate-forming) (reversible) (EC 4.1.2.13), encoded by ATZin9_2G22430. Rhea 14729, 14730; KEGG R01068; MetaNetX MNXR153519.
- Fructose 1,6-bisphosphate + 0.153816 prot_G00524 -> 4 H+, proton + glycerone phosphate + Glyceraldehyde 3-phosphate in the chloroplast. D-fructose-1,6-bisphosphate D-glyceraldehyde-3-phosphate-lyase (glycerone-phosphate-forming) (EC 4.1.2.13), encoded by ATZin9_2G22430. Rhea 14729, 14730; KEGG R01068; MetaNetX MNXR153519.
- 2 H+, proton + Xylulose 5-phosphate + Erythrose 4-phosphate + 0.173234 prot_G00618 -> D-Fructose 6-phosphate + Glyceraldehyde 3-phosphate in the chloroplast. D-Fructose 6-phosphate:D-glyceraldehyde-3-phosphate glycolaldehyde transferase (reversible) (EC 2.2.1.1), encoded by ATZin9_2G45360. Rhea 27626, 27627; KEGG R01067; MetaNetX MNXR106812.
- 4 H+, proton + glycerone phosphate + Glyceraldehyde 3-phosphate + 1.24323 prot_G00981 -> Fructose 1,6-bisphosphate in the chloroplast. D-fructose-1,6-bisphosphate D-glyceraldehyde-3-phosphate-lyase (glycerone-phosphate-forming) (reversible) (EC 4.1.2.13), encoded by ATZin9_4G46240. Rhea 14729, 14730; KEGG R01068; MetaNetX MNXR153519.
- Fructose 1,6-bisphosphate + 0.154199 prot_G00981 -> 4 H+, proton + glycerone phosphate + Glyceraldehyde 3-phosphate in the chloroplast. D-fructose-1,6-bisphosphate D-glyceraldehyde-3-phosphate-lyase (glycerone-phosphate-forming) (EC 4.1.2.13), encoded by ATZin9_4G46240. Rhea 14729, 14730; KEGG R01068; MetaNetX MNXR153519.
- 2 H+, proton + Xylulose 5-phosphate + Erythrose 4-phosphate + 0.173354 prot_G00799 -> D-Fructose 6-phosphate + Glyceraldehyde 3-phosphate in the chloroplast. D-Fructose 6-phosphate:D-glyceraldehyde-3-phosphate glycolaldehyde transferase (reversible) (EC 2.2.1.1), encoded by ATZin9_3G55680. Rhea 27626, 27627; KEGG R01067; MetaNetX MNXR106812.
- glycerone phosphate + Erythrose 4-phosphate + 1.22417 prot_G00505 -> Sedoheptulose 1,7-bisphosphate in the chloroplast. sedoheptulose 1,7-bisphosphate D-glyceraldehyde-3-phosphate-lyase (reversible) (EC 4.1.2.13), encoded by ATZin9_2G11410. Rhea 30167, 30168; KEGG R01829; MetaNetX MNXR146784.
- Sedoheptulose 1,7-bisphosphate + 3264.44 prot_G00505 -> glycerone phosphate + Erythrose 4-phosphate in the chloroplast. sedoheptulose 1,7-bisphosphate D-glyceraldehyde-3-phosphate-lyase (EC 4.1.2.13), encoded by ATZin9_2G11410. Rhea 30167, 30168; KEGG R01829; MetaNetX MNXR146784.
- glycerone phosphate + Erythrose 4-phosphate + 1.24014 prot_G00524 -> Sedoheptulose 1,7-bisphosphate in the chloroplast. sedoheptulose 1,7-bisphosphate D-glyceraldehyde-3-phosphate-lyase (reversible) (EC 4.1.2.13), encoded by ATZin9_2G22430. Rhea 30167, 30168; KEGG R01829; MetaNetX MNXR146784.
- Sedoheptulose 1,7-bisphosphate + 3307.04 prot_G00524 -> glycerone phosphate + Erythrose 4-phosphate in the chloroplast. sedoheptulose 1,7-bisphosphate D-glyceraldehyde-3-phosphate-lyase (EC 4.1.2.13), encoded by ATZin9_2G22430. Rhea 30167, 30168; KEGG R01829; MetaNetX MNXR146784.
- glycerone phosphate + Erythrose 4-phosphate + 1.24323 prot_G00981 -> Sedoheptulose 1,7-bisphosphate in the chloroplast. sedoheptulose 1,7-bisphosphate D-glyceraldehyde-3-phosphate-lyase (reversible) (EC 4.1.2.13), encoded by ATZin9_4G46240. Rhea 30167, 30168; KEGG R01829; MetaNetX MNXR146784.
- Sedoheptulose 1,7-bisphosphate + 3315.28 prot_G00981 -> glycerone phosphate + Erythrose 4-phosphate in the chloroplast. sedoheptulose 1,7-bisphosphate D-glyceraldehyde-3-phosphate-lyase (EC 4.1.2.13), encoded by ATZin9_4G46240. Rhea 30167, 30168; KEGG R01829; MetaNetX MNXR146784.
- H2O, water + Sedoheptulose 1,7-bisphosphate + 2.33591 prot_G00678 -> Orthophosphate + Sedoheptulose 7-phosphate in the chloroplast. Sedoheptulose 1,7-bisphosphate 1-phosphohydrolase (EC 3.1.3.11, 3.1.3.37), encoded by ATZin9_3G51050. Rhea 17461, 17462; KEGG R01845; MetaNetX MNXR146377.
- Xylulose 5-phosphate + 0.000975235 prot_G01357 -> Ribulose 5-phosphate in the chloroplast. D-Ribulose-5-phosphate 3-epimerase (reversible) (EC 5.1.3.1), encoded by ATZin9_5G59600. Rhea 13677, 13678; KEGG R01529; MetaNetX MNXR104083.
- Ribulose 5-phosphate + 0.000975235 prot_G01357 -> Xylulose 5-phosphate in the chloroplast. D-Ribulose-5-phosphate 3-epimerase (EC 5.1.3.1), encoded by ATZin9_5G59600. Rhea 13677, 13678; KEGG R01529; MetaNetX MNXR104083.
- Adenosine 5-triphosphate + Ribulose 5-phosphate + 0.0168559 prot_G00205 -> Adenosine 5-diphosphate + H+, proton + Ribulose 1,5-bisphosphate in the chloroplast. Ru5P kinase (EC 2.7.1.19), encoded by ATZin9_1G38410. Rhea 19365, 19366; KEGG R01523; MetaNetX MNXR191166.
- Adenosine 5-diphosphate + 3-Phospho-D-glyceroyl phosphate + 0.00436121 prot_G00257 -> Adenosine 5-triphosphate + 3-Phosphoglycerate in the chloroplast. ATP:3-phospho-D-glycerate 1-phosphotransferase (reversible) (EC 2.7.2.3), encoded by ATZin9_1G50370. Rhea 14801, 14802; KEGG R01512; MetaNetX MNXR191159.
- Adenosine 5-triphosphate + 3-Phosphoglycerate + 0.135573 prot_G00257 -> Adenosine 5-diphosphate + 3-Phospho-D-glyceroyl phosphate in the chloroplast. ATP:3-phospho-D-glycerate 1-phosphotransferase (EC 2.7.2.3), encoded by ATZin9_1G50370. Rhea 14801, 14802; KEGG R01512; MetaNetX MNXR191159.
- Adenosine 5-diphosphate + 3-Phospho-D-glyceroyl phosphate + 0.00436638 prot_G00778 -> Adenosine 5-triphosphate + 3-Phosphoglycerate in the chloroplast. ATP:3-phospho-D-glycerate 1-phosphotransferase (reversible) (EC 2.7.2.3), encoded by ATZin9_3G21600. Rhea 14801, 14802; KEGG R01512; MetaNetX MNXR191159.
- Adenosine 5-triphosphate + 3-Phosphoglycerate + 0.135734 prot_G00778 -> Adenosine 5-diphosphate + 3-Phospho-D-glyceroyl phosphate in the chloroplast. ATP:3-phospho-D-glycerate 1-phosphotransferase (EC 2.7.2.3), encoded by ATZin9_3G21600. Rhea 14801, 14802; KEGG R01512; MetaNetX MNXR191159.
- H2O, water + Ribulose 1,5-bisphosphate + CO2, carbon dioxide + 1.14905 prot_G00248 + 3.0458 prot_G01635 -> 2 H+, proton + 2 3-Phosphoglycerate + rubisco carboxylation/oxygenation constraint in the chloroplast. RuBisCO (EC 4.1.1.39), encoded by ATZin9_CG10280 and ATZin9_1G59370. Rhea 23124, 23125; KEGG R00024; MetaNetX MNXR191185.
- H2O, water + Ribulose 1,5-bisphosphate + CO2, carbon dioxide + 1.15339 prot_G01549 + 3.0458 prot_G01655 -> 2 H+, proton + 2 3-Phosphoglycerate + rubisco carboxylation/oxygenation constraint in the chloroplast. RuBisCO (EC 4.1.1.39), encoded by ATZin9_CG10620 and ATZin9_5G37640. Rhea 23124, 23125; KEGG R00024; MetaNetX MNXR191185.
- H2O, water + Ribulose 1,5-bisphosphate + CO2, carbon dioxide + 1.15257 prot_G01525 + 3.0458 prot_G01655 -> 2 H+, proton + 2 3-Phosphoglycerate + rubisco carboxylation/oxygenation constraint in the chloroplast. RuBisCO (EC 4.1.1.39), encoded by ATZin9_CG10620 and ATZin9_5G37650. Rhea 23124, 23125; KEGG R00024; MetaNetX MNXR191185.
- H2O, water + Ribulose 1,5-bisphosphate + CO2, carbon dioxide + 1.15339 prot_G01549 + 3.0458 prot_G01606 -> 2 H+, proton + 2 3-Phosphoglycerate + rubisco carboxylation/oxygenation constraint in the chloroplast. RuBisCO (EC 4.1.1.39), encoded by ATZin9_CG10680 and ATZin9_5G37640. Rhea 23124, 23125; KEGG R00024; MetaNetX MNXR191185.
- H2O, water + Ribulose 1,5-bisphosphate + CO2, carbon dioxide + 1.15257 prot_G01525 + 3.0458 prot_G01606 -> 2 H+, proton + 2 3-Phosphoglycerate + rubisco carboxylation/oxygenation constraint in the chloroplast. RuBisCO (EC 4.1.1.39), encoded by ATZin9_CG10680 and ATZin9_5G37650. Rhea 23124, 23125; KEGG R00024; MetaNetX MNXR191185.
- H2O, water + Ribulose 1,5-bisphosphate + CO2, carbon dioxide + 1.15339 prot_G01549 + 3.0458 prot_G01596 -> 2 H+, proton + 2 3-Phosphoglycerate + rubisco carboxylation/oxygenation constraint in the chloroplast. RuBisCO (EC 4.1.1.39), encoded by ATZin9_CG10750 and ATZin9_5G37640. Rhea 23124, 23125; KEGG R00024; MetaNetX MNXR191185.
- H2O, water + Ribulose 1,5-bisphosphate + CO2, carbon dioxide + 1.15257 prot_G01525 + 3.0458 prot_G01596 -> 2 H+, proton + 2 3-Phosphoglycerate + rubisco carboxylation/oxygenation constraint in the chloroplast. RuBisCO (EC 4.1.1.39), encoded by ATZin9_CG10750 and ATZin9_5G37650. Rhea 23124, 23125; KEGG R00024; MetaNetX MNXR191185.
- H2O, water + Ribulose 1,5-bisphosphate + CO2, carbon dioxide + 1.14905 prot_G00248 + 3.0458 prot_G01613 -> 2 H+, proton + 2 3-Phosphoglycerate + rubisco carboxylation/oxygenation constraint in the chloroplast. RuBisCO (EC 4.1.1.39), encoded by ATZin9_CG10500 and ATZin9_1G59370. Rhea 23124, 23125; KEGG R00024; MetaNetX MNXR191185.
- H2O, water + Ribulose 1,5-bisphosphate + CO2, carbon dioxide + 1.14905 prot_G00248 + 3.0458 prot_G01655 -> 2 H+, proton + 2 3-Phosphoglycerate + rubisco carboxylation/oxygenation constraint in the chloroplast. RuBisCO (EC 4.1.1.39), encoded by ATZin9_CG10620 and ATZin9_1G59370. Rhea 23124, 23125; KEGG R00024; MetaNetX MNXR191185.
- H2O, water + Ribulose 1,5-bisphosphate + CO2, carbon dioxide + 1.14905 prot_G00248 + 3.0458 prot_G01606 -> 2 H+, proton + 2 3-Phosphoglycerate + rubisco carboxylation/oxygenation constraint in the chloroplast. RuBisCO (EC 4.1.1.39), encoded by ATZin9_CG10680 and ATZin9_1G59370. Rhea 23124, 23125; KEGG R00024; MetaNetX MNXR191185.
- H2O, water + Ribulose 1,5-bisphosphate + CO2, carbon dioxide + 1.14905 prot_G00248 + 3.0458 prot_G01596 -> 2 H+, proton + 2 3-Phosphoglycerate + rubisco carboxylation/oxygenation constraint in the chloroplast. RuBisCO (EC 4.1.1.39), encoded by ATZin9_CG10750 and ATZin9_1G59370. Rhea 23124, 23125; KEGG R00024; MetaNetX MNXR191185.
- H2O, water + Ribulose 1,5-bisphosphate + CO2, carbon dioxide + 1.15339 prot_G01549 + 3.0458 prot_G01635 -> 2 H+, proton + 2 3-Phosphoglycerate + rubisco carboxylation/oxygenation constraint in the chloroplast. RuBisCO (EC 4.1.1.39), encoded by ATZin9_CG10280 and ATZin9_5G37640. Rhea 23124, 23125; KEGG R00024; MetaNetX MNXR191185.
- H2O, water + Ribulose 1,5-bisphosphate + CO2, carbon dioxide + 1.15257 prot_G01525 + 3.0458 prot_G01635 -> 2 H+, proton + 2 3-Phosphoglycerate + rubisco carboxylation/oxygenation constraint in the chloroplast. RuBisCO (EC 4.1.1.39), encoded by ATZin9_CG10280 and ATZin9_5G37650. Rhea 23124, 23125; KEGG R00024; MetaNetX MNXR191185.
- H2O, water + Ribulose 1,5-bisphosphate + CO2, carbon dioxide + 1.15339 prot_G01549 + 3.0458 prot_G01613 -> 2 H+, proton + 2 3-Phosphoglycerate + rubisco carboxylation/oxygenation constraint in the chloroplast. RuBisCO (EC 4.1.1.39), encoded by ATZin9_CG10500 and ATZin9_5G37640. Rhea 23124, 23125; KEGG R00024; MetaNetX MNXR191185.
- H2O, water + Ribulose 1,5-bisphosphate + CO2, carbon dioxide + 1.15257 prot_G01525 + 3.0458 prot_G01613 -> 2 H+, proton + 2 3-Phosphoglycerate + rubisco carboxylation/oxygenation constraint in the chloroplast. RuBisCO (EC 4.1.1.39), encoded by ATZin9_CG10500 and ATZin9_5G37650. Rhea 23124, 23125; KEGG R00024; MetaNetX MNXR191185.

Genes: ATZin9_3G49350, ATZin9_2G22250, ATZin9_3G35540, ATZin9_1G21780, ATZin9_1G41650, ATZin9_2G45360, ATZin9_3G55680, ATZin9_2G11410, ATZin9_2G22430, ATZin9_4G46240, ATZin9_1G50370, ATZin9_3G21600, ATZin9_5G59600, ATZin9_3G51050, ATZin9_CG10280, ATZin9_1G59370, ATZin9_CG10620, ATZin9_5G37640, ATZin9_5G37650, ATZin9_CG10680, ATZin9_CG10750, ATZin9_CG10500, ATZin9_1G38410